Path2Models BMID000000141121: Aminobenzoate degradation
Organism: Klebsiella variicola (strain At-22)
15 reactions and 21 genes.
The model assigns no subsystems; reactions are grouped by the KEGG pathway of their KEGG reaction, so a group may be only a fragment of its pathway. Arrows are two-way because the pipeline did not curate directions.

- H2O + crotonoyl-CoA(4-) <-> (S)-3-hydroxybutanoyl-CoA(4-) in the intracellular. (S)-3-Hydroxybutanoyl-CoA hydro-lyase (EC 4.2.1.-, 4.2.1.116, 4.2.1.17, 4.2.1.55), encoded by Kvar_1326 or Kvar_2893 or Kvar_4892 or MetaCyc_GHXG_2940_MONOMER.
- H(+) + 2,3-dihydroxybenzoate <-> CO(2) + catechol in the intracellular. 2,3-dihydroxybenzoate carboxy-lyase (EC 4.1.1.46), encoded by Kvar_4950 or MetaCyc_GHXG_5052_MONOMER.
- H(+) + phenylglyoxylate <-> CO(2) + benzaldehyde in the intracellular. benzoylformate carboxy-lyase (benzaldehyde-forming) (EC 4.1.1.7), encoded by Kvar_2762.
- H(+) + 4-hydroxyphenylglyoxylate <-> CO(2) + 4-hydroxybenzaldehyde in the intracellular. 4-Hydroxybenzoylformate carboxy-lyase (EC 4.1.1.7), encoded by Kvar_2762.
- H2O + 4-nitrophenyl phosphate <-> H(+) + 4-nitrophenolate + phosphate in the intracellular. 4-Nitrophenyl phosphate phosphohydrolase (EC 3.1.3.1, 3.1.3.2, 3.1.3.41), encoded by Kvar_4054 or Kvar_3108 or Kvar_3740 or Kvar_4806.
- H2O + parathion <-> 2 H(+) + diethylthiophosphate + 4-nitrophenolate in the intracellular. R05421 (EC 3.1.8.1), encoded by MetaCyc_GHXG_2648_MONOMER.
- H2O + diethylthiophosphate <-> H(+) + diethylphosphate + hydrogen sulfide in the intracellular. R05486, no gene assigned.
- H2O + paraoxon <-> 2 H(+) + diethylphosphate + 4-nitrophenolate in the intracellular. R05548 (EC 3.1.8.1), encoded by MetaCyc_GHXG_2648_MONOMER.
- H2O + Benzoyl phosphate <-> 2 H(+) + benzoate + phosphate in the intracellular. Benzoyl phosphate phosphohydrolase (EC 3.6.1.7), encoded by Kvar_3387.
- H2O + benzamide <-> NH4(+) + benzoate in the intracellular. Acylamide aminohydrolase (EC 3.5.1.13, 3.5.1.4, 3.5.5.1), encoded by Kvar_2627 or Kvar_3224.
- H2O + benzonitrile <-> benzamide in the intracellular. benzamide hydro-lyase (EC 4.2.1.84), encoded by Kvar_2628 or Kvar_2629.
- 2 H(+) + (1E)-4-oxobut-1-ene-1,2,4-tricarboxylate <-> dioxygen + gallate in the intracellular. Gallate:oxygen 4,5-oxidoreductase (decyclizing) (EC 1.13.11.57, 1.13.11.8), encoded by Kvar_0048.
- H2O + 3,4-dihydroxybenzoate + formaldehyde + NAD(+) <-> H(+) + NADH(2-) + dioxygen + vanillate in the intracellular. vanillate:oxygen oxidoreductase (demethylating) (EC 1.14.13.82), encoded by Kvar_2242 or Kvar_2667 or Kvar_2668.
- H(+) + cob(I)alamin + vanillate <-> 3,4-dihydroxybenzoate + Methylcobalamin in the intracellular. R07668 (EC 2.1.1.-), encoded by Kvar_2242 or Kvar_2667 or Kvar_2668.
- 3,4-dihydroxybenzoate + 5-methyltetrahydrofolate(2-) <-> (6S)-5,6,7,8-tetrahydrofolate + vanillate in the intracellular. RXN-2.c (EC 2.1.1.-), encoded by Kvar_2242 or Kvar_2667 or Kvar_2668.

Genes: Kvar_1326, Kvar_2893, Kvar_4892, MetaCyc_GHXG_2940_MONOMER, Kvar_4950, MetaCyc_GHXG_5052_MONOMER, Kvar_4054, Kvar_3108, Kvar_3740, Kvar_4806, Kvar_2242, Kvar_2667, Kvar_2668, Kvar_3387, Kvar_2628, Kvar_2629, Kvar_2627, Kvar_3224, Kvar_2762, Kvar_0048, MetaCyc_GHXG_2648_MONOMER